A KEGG organism pathway
Organism: Xanthomonas campestris pv. raphani (Prokaryotes > Bacteria > other Gammaproteobacteria > Xanthomonas) (part 2 of 2)
Derived from the reference map by orthology, which does not show that the pathway is active here.

[Reaction sequence 14 (genes listed for only part of it)]
2) Malonyl-[acp] methyl ester => 3-Ketoglutaryl-[acp] methyl ester. Malonyl-[acp] methyl ester + Malonyl-[acyl-carrier protein] <=> 3-Ketoglutaryl-[acp] methyl ester + CO2 + Acyl-carrier protein (R10115, EC 2.3.1.179, 2.3.1.41). Catalysed by 3-oxoacyl-[acyl-carrier-protein] synthase I: XCR_0265, XCR_0732; 3-oxoacyl-[acyl-carrier-protein] synthase II: XCR_1220.
3) 3-Ketoglutaryl-[acp] methyl ester => 3-Hydroxyglutaryl-[acp] methyl ester. 3-Ketoglutaryl-[acp] methyl ester + NADPH + H+ <=> 3-Hydroxyglutaryl-[acp] methyl ester + NADP+ (R10116, EC 1.1.1.100). Catalysed by 3-oxoacyl-[acyl-carrier protein] reductase: XCR_0260, fabG (XCR_1218), XCR_4130.
4) 3-Hydroxyglutaryl-[acp] methyl ester => Enoylglutaryl-[acp] methyl ester. 3-Hydroxyglutaryl-[acp] methyl ester <=> Enoylglutaryl-[acp] methyl ester + H2O (R10117, EC 4.2.1.59). Catalysed by 3-hydroxyacyl-[acyl-carrier-protein] dehydratase: fabZ (XCR_1629).
5) Enoylglutaryl-[acp] methyl ester => Glutaryl-[acp] methyl ester. Reaction R10118. No gene is listed for this step.
6) Glutaryl-[acp] methyl ester => 3-Ketopimeloyl-[acp] methyl ester. Glutaryl-[acp] methyl ester + Malonyl-[acyl-carrier protein] <=> 3-Ketopimeloyl-[acp] methyl ester + CO2 + Acyl-carrier protein (R10119, EC 2.3.1.179, 2.3.1.41). Catalysed by 3-oxoacyl-[acyl-carrier-protein] synthase I: XCR_0265, XCR_0732; 3-oxoacyl-[acyl-carrier-protein] synthase II: XCR_1220.
7) 3-Ketopimeloyl-[acp] methyl ester => 3-Hydroxypimeloyl-[acp] methyl ester. 3-Ketopimeloyl-[acp] methyl ester + NADPH + H+ <=> 3-Hydroxypimeloyl-[acp] methyl ester + NADP+ (R10120, EC 1.1.1.100). Catalysed by 3-oxoacyl-[acyl-carrier protein] reductase: XCR_0260, fabG, XCR_4130.
8) 3-Hydroxypimeloyl-[acp] methyl ester => Enoylpimeloyl-[acp] methyl ester. 3-Hydroxypimeloyl-[acp] methyl ester <=> Enoylpimeloyl-[acp] methyl ester + H2O (R10121, EC 4.2.1.59). Catalysed by 3-hydroxyacyl-[acyl-carrier-protein] dehydratase: fabZ.
9) Enoylpimeloyl-[acp] methyl ester => Pimeloyl-[acyl-carrier protein] methyl ester. Reaction R10122. No gene is listed for this step.
10) Pimeloyl-[acyl-carrier protein] methyl ester => Pimeloyl-[acyl-carrier protein]. Pimeloyl-[acyl-carrier protein] methyl ester + H2O <=> Pimeloyl-[acyl-carrier protein] + Methanol (R09725, EC 3.1.1.85). Catalysed by pimeloyl-[acyl-carrier protein] methyl ester esterase: bioH (XCR_4127).

[Reaction sequence 15 (genes listed for only part of it)]
1) Chorismate <=> 4-Hydroxybenzoate. 4-Hydroxybenzoate + Pyruvate <=> Chorismate (R01302, EC 4.1.3.40). Catalysed by chorismate lyase / 3-hydroxybenzoate synthase: XCR_0248.
2) 4-Hydroxybenzoate + all-trans-Polyprenyl diphosphate => 4-Hydroxy-3-polyprenylbenzoate. all-trans-Polyprenyl diphosphate + 4-Hydroxybenzoate <=> 4-Hydroxy-3-polyprenylbenzoate + Diphosphate (R05000, EC 2.5.1.39). Catalysed by 4-hydroxybenzoate polyprenyltransferase: ubiA (XCR_4122).
3) 4-Hydroxy-3-polyprenylbenzoate => 2-Polyprenylphenol. Reaction R04985. No gene is listed for this step.
4) 2-Polyprenylphenol => 2-Polyprenyl-6-hydroxyphenol. Reaction R08768. No gene is listed for this step.
5) 2-Polyprenyl-6-hydroxyphenol => 2-Polyprenyl-6-methoxyphenol. 2-Polyprenyl-6-hydroxyphenol + S-Adenosyl-L-methionine <=> 2-Polyprenyl-6-methoxyphenol + S-Adenosyl-L-homocysteine (R08769, EC 2.1.1.222). Catalysed by 2-polyprenyl-6-hydroxyphenyl methylase / 3-demethylubiquinone-9 3-methyltransferase: ubiG (XCR_2540).
6) 2-Polyprenyl-6-methoxyphenol => 2-Methoxy-6-all-trans-polyprenyl-1,4-benzoquinol. 2-Polyprenyl-6-methoxyphenol + Oxygen <=> 2-Methoxy-6-all-trans-polyprenyl-1,4-benzoquinol + H2O (R12658, EC 1.14.13.-). Catalysed by 2-octaprenyl-6-methoxyphenol hydroxylase: ubiH (XCR_0978).
7) 2-Methoxy-6-all-trans-polyprenyl-1,4-benzoquinol => 5-Methoxy-2-methyl-3-(all-trans-polyprenyl)benzene-1,4-diol. S-Adenosyl-L-methionine + 2-Methoxy-6-all-trans-polyprenyl-1,4-benzoquinol <=> S-Adenosyl-L-homocysteine + 5-Methoxy-2-methyl-3-(all-trans-polyprenyl)benzene-1,4-diol (R09737, EC 2.1.1.201). Catalysed by demethylmenaquinone methyltransferase / 2-methoxy-6-polyprenyl-1,4-benzoquinol methylase: XCR_3822.
8) 5-Methoxy-2-methyl-3-(all-trans-polyprenyl)benzene-1,4-diol => 3-Demethylubiquinol. 5-Methoxy-2-methyl-3-(all-trans-polyprenyl)benzene-1,4-diol + Reduced acceptor + Oxygen <=> 3-Demethylubiquinol + Acceptor + H2O (R12067, EC 1.14.99.60). Catalysed by 3-demethoxyubiquinol 3-hydroxylase: XCR_0979; 3-demethoxyubiquinol 3-hydroxylase: XCR_4037.
9) 3-Demethylubiquinol => Ubiquinol. S-Adenosyl-L-methionine + 3-Demethylubiquinol <=> S-Adenosyl-L-homocysteine + Ubiquinol (R12657, EC 2.1.1.64). Catalysed by 2-polyprenyl-6-hydroxyphenyl methylase / 3-demethylubiquinone-9 3-methyltransferase: ubiG.

[Reaction sequence 16 (genes listed for only part of it)]
1) L-Tryptophan => L-Formylkynurenine. L-Tryptophan + Oxygen <=> L-Formylkynurenine (R00678, EC 1.13.11.11). Catalysed by tryptophan 2,3-dioxygenase: XCR_1450, XCR_4077.
2) L-Formylkynurenine => L-Kynurenine. Reaction R01959. No gene is listed for this step.
3) L-Kynurenine => 3-Hydroxy-L-kynurenine. L-Kynurenine + Oxygen + NADPH + H+ <=> 3-Hydroxy-L-kynurenine + NADP+ + H2O (R01960, EC 1.14.13.9). Catalysed by kynurenine 3-monooxygenase: XCR_1830.
4) 3-Hydroxy-L-kynurenine => 3-Hydroxyanthranilate. 3-Hydroxy-L-kynurenine + H2O <=> 3-Hydroxyanthranilate + L-Alanine (R02668, EC 3.7.1.3). Catalysed by kynureninase: kynU (XCR_1831).
5) 3-Hydroxyanthranilate => 2-Amino-3-carboxymuconate semialdehyde. 3-Hydroxyanthranilate + Oxygen <=> 2-Amino-3-carboxymuconate semialdehyde (R02665, EC 1.13.11.6). Catalysed by 3-hydroxyanthranilate 3,4-dioxygenase: XCR_1834.
6) 2-Amino-3-carboxymuconate semialdehyde => Quinolinate. Quinolinate + H2O <=> 2-Amino-3-carboxymuconate semialdehyde (R04293). Non-enzymatic.
7) Quinolinate => Nicotinate D-ribonucleotide. Nicotinate D-ribonucleotide + Diphosphate + CO2 <=> Quinolinate + 5-Phospho-alpha-D-ribose 1-diphosphate (R03348, EC 2.4.2.19). Catalysed by nicotinate-nucleotide pyrophosphorylase (carboxylating): nadC (XCR_2834).
8) Nicotinate D-ribonucleotide => Deamino-NAD+. ATP + Nicotinate D-ribonucleotide <=> Diphosphate + Deamino-NAD+ (R03005, EC 2.7.7.18). Catalysed by nicotinate-nucleotide adenylyltransferase: nadD (XCR_2962).
9) Deamino-NAD+ => NAD+. ATP + Deamino-NAD+ + L-Glutamine + H2O <=> AMP + Diphosphate + NAD+ + L-Glutamate (R00257, EC 6.3.5.1). Catalysed by NAD+ synthase (glutamine-hydrolysing): XCR_3433.

[Reaction sequence 17]
1) L-Glutamine => Carbamoyl phosphate. 2 ATP + L-Glutamine + HCO3- + H2O <=> 2 ADP + Orthophosphate + L-Glutamate + Carbamoyl phosphate (R00575, EC 6.3.5.5). Catalysed by carbamoyl-phosphate synthase large subunit: carB (XCR_2096); carbamoyl-phosphate synthase small subunit: carA (XCR_2094).
2) Carbamoyl phosphate => N-Carbamoyl-L-aspartate. Carbamoyl phosphate + L-Aspartate <=> Orthophosphate + N-Carbamoyl-L-aspartate (R01397, EC 2.1.3.2). Catalysed by aspartate carbamoyltransferase catalytic subunit: pyrB (XCR_3111).
3) N-Carbamoyl-L-aspartate => (S)-Dihydroorotate. (S)-Dihydroorotate + H2O <=> N-Carbamoyl-L-aspartate (R01993, EC 3.5.2.3). Catalysed by dihydroorotase: pyrC (XCR_2527).
4) (S)-Dihydroorotate => Orotate. (S)-Dihydroorotate + Quinone <=> Orotate + Hydroquinone (R01868, EC 1.3.5.2). Catalysed by dihydroorotate dehydrogenase: pyrD (XCR_2030).
5) Orotate + 5-Phospho-alpha-D-ribose 1-diphosphate => Orotidine 5'-phosphate. Orotidine 5'-phosphate + Diphosphate <=> Orotate + 5-Phospho-alpha-D-ribose 1-diphosphate (R01870, EC 2.4.2.10). Catalysed by orotate phosphoribosyltransferase: pyrE (XCR_0442).
6) Orotidine 5'-phosphate => UMP. Orotidine 5'-phosphate <=> UMP + CO2 (R00965, EC 4.1.1.23). Catalysed by orotidine-5'-phosphate decarboxylase: pyrF (XCR_4466).

[Reaction sequence 18 (genes listed for only part of it)]
1) Sulfur-carrier protein => Adenylyl-[sulfur-carrier protein]. Reaction R07459. No gene is listed for this step.
2) Adenylyl-[sulfur-carrier protein] => Thiocarboxy-[sulfur-carrier protein]. Reaction R07461. No gene is listed for this step.
3) New starting compound: L-Tyrosine => Iminoglycine. Reaction R10246. No gene is listed for this step.
4) 1-Deoxy-D-xylulose 5-phosphate + Iminoglycine + Thiocarboxy-[sulfur-carrier protein] => 2-[(2R,5Z)-2-Carboxy-4-methylthiazol-5(2H)-ylidene]ethyl phosphate. 1-Deoxy-D-xylulose 5-phosphate + Iminoglycine + Thiocarboxy-[sulfur-carrier protein] <=> 2-[(2R,5Z)-2-Carboxy-4-methylthiazol-5(2H)-ylidene]ethyl phosphate + Sulfur-carrier protein + 2 H2O (R10247, EC 2.8.1.10). Catalysed by thiazole synthase: thiG (XCR_3488).
5) 2-[(2R,5Z)-2-Carboxy-4-methylthiazol-5(2H)-ylidene]ethyl phosphate => 2-(2-Carboxy-4-methylthiazol-5-yl)ethyl phosphate. Reaction R09977. No gene is listed for this step.
6) New starting compound: Aminoimidazole ribotide => 4-Amino-2-methyl-5-(phosphooxymethyl)pyrimidine. Aminoimidazole ribotide + S-Adenosyl-L-methionine <=> 4-Amino-2-methyl-5-(phosphooxymethyl)pyrimidine + 5'-Deoxyadenosine + L-Methionine + Formate + CO (R03472, EC 4.1.99.17). Catalysed by phosphomethylpyrimidine synthase: thiC (XCR_3649).
7) 4-Amino-2-methyl-5-(phosphooxymethyl)pyrimidine => 4-Amino-5-hydroxymethyl-2-methylpyrimidine diphosphate. ATP + 4-Amino-2-methyl-5-(phosphooxymethyl)pyrimidine <=> ADP + 4-Amino-5-hydroxymethyl-2-methylpyrimidine diphosphate (R04509, EC 2.7.4.7). Catalysed by hydroxymethylpyrimidine/phosphomethylpyrimidine kinase: thiD (XCR_1975).
8) 4-Amino-5-hydroxymethyl-2-methylpyrimidine diphosphate + 2-(2-Carboxy-4-methylthiazol-5-yl)ethyl phosphate => Thiamin monophosphate. 4-Amino-5-hydroxymethyl-2-methylpyrimidine diphosphate + 2-(2-Carboxy-4-methylthiazol-5-yl)ethyl phosphate <=> Thiamin monophosphate + Diphosphate + CO2 (R10712, EC 2.5.1.3). Catalysed by thiamine-phosphate pyrophosphorylase: thiE (XCR_3610).
9) Thiamin monophosphate => Thiamin diphosphate. ATP + Thiamin monophosphate <=> ADP + Thiamin diphosphate (R00617, EC 2.7.4.16). Catalysed by thiamine-monophosphate kinase: thiL (XCR_0863).

[Reaction sequence 19 (genes listed for only part of it)]
1) D-Erythrose 4-phosphate <=> 4-Phospho-D-erythronate. Reaction R01825. No gene is listed for this step.
2) 4-Phospho-D-erythronate <=> 2-Oxo-3-hydroxy-4-phosphobutanoate. Reaction R04210. No gene is listed for this step.
3) 2-Oxo-3-hydroxy-4-phosphobutanoate <=> O-Phospho-4-hydroxy-L-threonine. O-Phospho-4-hydroxy-L-threonine + 2-Oxoglutarate <=> 2-Oxo-3-hydroxy-4-phosphobutanoate + L-Glutamate (R05085, EC 2.6.1.52). Catalysed by phosphoserine aminotransferase: serC (XCR_1868).
4) O-Phospho-4-hydroxy-L-threonine => 2-Amino-3-oxo-4-phosphonooxybutyrate. O-Phospho-4-hydroxy-L-threonine + NAD+ <=> 2-Amino-3-oxo-4-phosphonooxybutyrate + NADH + H+ (R05681, EC 1.1.1.262). Catalysed by 4-hydroxythreonine-4-phosphate dehydrogenase: pdxA (XCR_0972).
5) 2-Amino-3-oxo-4-phosphonooxybutyrate => 3-Amino-2-oxopropyl phosphate. 2-Amino-3-oxo-4-phosphonooxybutyrate <=> 3-Amino-2-oxopropyl phosphate + CO2 (R07406, EC 1.1.1.262). Catalysed by 4-hydroxythreonine-4-phosphate dehydrogenase: pdxA.
6) 3-Amino-2-oxopropyl phosphate => Pyridoxine phosphate. 3-Amino-2-oxopropyl phosphate + 1-Deoxy-D-xylulose 5-phosphate <=> Pyridoxine phosphate + Orthophosphate + 2 H2O (R05838, EC 2.6.99.2). Catalysed by pyridoxine 5-phosphate synthase: pdxJ (XCR_0013).
7) Pyridoxine phosphate => Pyridoxal phosphate. Pyridoxine phosphate + Oxygen <=> Hydrogen peroxide + Pyridoxal phosphate (R00278, EC 1.4.3.5). Catalysed by pyridoxamine 5'-phosphate oxidase: XCR_3216.

[Reaction sequence 20 (genes listed for only part of it)]
1) Tetrahydrofolate => 5,10-Methylenetetrahydrofolate. 5,10-Methylenetetrahydrofolate + Glycine + H2O <=> Tetrahydrofolate + L-Serine (R00945, EC 2.1.2.1). Catalysed by glycine hydroxymethyltransferase: glyA (XCR_0854).
2) 5,10-Methylenetetrahydrofolate <=> 5,10-Methenyltetrahydrofolate. 5,10-Methylenetetrahydrofolate + NADP+ <=> 5,10-Methenyltetrahydrofolate + NADPH (R01220, EC 1.5.1.5). Catalysed by methylenetetrahydrofolate dehydrogenase (NADP+) / methenyltetrahydrofolate cyclohydrolase: XCR_2453.
3) 5,10-Methenyltetrahydrofolate <=> 10-Formyltetrahydrofolate. 5,10-Methenyltetrahydrofolate + H2O <=> 10-Formyltetrahydrofolate + H+ (R01655, EC 3.5.4.9). Catalysed by methylenetetrahydrofolate dehydrogenase (NADP+) / methenyltetrahydrofolate cyclohydrolase: XCR_2453.
4) 10-Formyltetrahydrofolate => Tetrahydrofolate. Reaction R00943. No gene is listed for this step.

[Further reactions]
Cobyrinate => Cob(II)yrinate a,c diamide. Cobyrinate + 2 L-Glutamine + 2 ATP + 2 H2O <=> Cob(II)yrinate a,c diamide + 2 L-Glutamate + 2 ADP + 2 Orthophosphate (R05815, EC 6.3.5.11). Catalysed by cobyrinic acid a,c-diamide synthase: XCR_3401.
1,4-Dihydroxy-2-naphthoyl-CoA => 1,4-Dihydroxy-2-naphthoate. 1,4-Dihydroxy-2-naphthoyl-CoA + H2O <=> 1,4-Dihydroxy-2-naphthoate + CoA (R07262, EC 3.1.2.28). Catalysed by 1,4-dihydroxy-2-naphthoyl-CoA hydrolase: XCR_4353.
Hydrogenobyrinate => Hydrogenobyrinate a,c diamide. Hydrogenobyrinate + 2 L-Glutamine + 2 ATP + 2 H2O <=> Hydrogenobyrinate a,c diamide + 2 Orthophosphate + 2 L-Glutamate + 2 ADP (R05224, EC 6.3.5.9). Catalysed by cobyrinic acid a,c-diamide synthase: XCR_3401.
Demethylmenaquinol => Menaquinol. Demethylmenaquinol + S-Adenosyl-L-methionine <=> Menaquinol + S-Adenosyl-L-homocysteine (R09736, EC 2.1.1.163). Catalysed by demethylmenaquinone methyltransferase / 2-methoxy-6-polyprenyl-1,4-benzoquinol methylase: XCR_3822.
Coproporphyrin III => Fe-coproporphyrin III. Fe-coproporphyrin III + 2 H+ <=> Coproporphyrin III + Fe2+ (R11329, EC 4.99.1.9). Catalysed by protoporphyrin/coproporphyrin ferrochelatase: hemH.
D-Glucose 1-phosphate => UDP-glucose. UTP + D-Glucose 1-phosphate <=> Diphosphate + UDP-glucose (R00289, EC 2.7.7.9). Catalysed by UTP--glucose-1-phosphate uridylyltransferase: XCR_2456.
UDP-glucose => UDP-glucuronate. UDP-glucose + H2O + 2 NAD+ <=> UDP-glucuronate + 2 NADH + 2 H+ (R00286, EC 1.1.1.22). Catalysed by UDPglucose 6-dehydrogenase: XCR_1771.
L-Gulonate => L-Gulono-1,4-lactone. L-Gulono-1,4-lactone + H2O <=> L-Gulonate (R02933, EC 3.1.1.17). Catalysed by gluconolactonase: XCR_0994, XCR_3966, XCR_4434.
Thiamin monophosphate => Thiamine. Thiamin monophosphate + H2O <=> Thiamine + Orthophosphate (R02135, EC 3.1.3.1). Catalysed by alkaline phosphatase: XCR_2939.
3-Aminopropanal => beta-Alanine. 3-Aminopropanal + NAD+ + H2O <=> beta-Alanine + NADH + H+ (R00904, EC 1.2.1.3). Catalysed by aldehyde dehydrogenase (NAD+): XCR_0989.
8-Amino-7-(carboxyamino)nonanoate => Dethiobiotin. 8-Amino-7-(carboxyamino)nonanoate + ATP <=> Dethiobiotin + ADP + Orthophosphate (R12934, EC 6.3.3.3). Catalysed by dethiobiotin synthetase: bioD.
Phylloquinone => Phylloquinol. Phylloquinone + NADH + H+ <=> Phylloquinol + NAD+ (R03816, EC 1.6.5.2). Catalysed by NAD(P)H dehydrogenase (quinone): XCR_0646, XCR_1048; NAD(P)H dehydrogenase (quinone): XCR_4186.
Heme => Heme O. Heme + H2O + trans,trans-Farnesyl diphosphate <=> Heme O + Diphosphate (R07411, EC 2.5.1.141). Catalysed by heme o synthase: cyoE (XCR_0467).
Heme O => Heme A. Heme O + H2O + 2 Acceptor <=> Heme A + 2 Reduced acceptor (R07412, EC 1.17.99.9). Catalysed by heme a synthase: XCR_0466.
GTP => 7,8-Dihydroneopterin 3'-triphosphate. GTP + H2O <=> 7,8-Dihydroneopterin 3'-triphosphate + Formate (R00424, EC 3.5.4.16). Catalysed by GTP cyclohydrolase IA: folE; GTP cyclohydrolase IB: XCR_2003.
7,8-Dihydroneopterin 3'-triphosphate => 6-Pyruvoyltetrahydropterin. 7,8-Dihydroneopterin 3'-triphosphate <=> 6-Pyruvoyltetrahydropterin + Triphosphate (R04286, EC 4.2.3.12). Catalysed by 6-pyruvoyltetrahydropterin/6-carboxytetrahydropterin synthase: XCR_0741.
4-Methyl-5-(2-phosphooxyethyl)thiazole + 4-Amino-5-hydroxymethyl-2-methylpyrimidine diphosphate => Thiamin monophosphate. 4-Amino-5-hydroxymethyl-2-methylpyrimidine diphosphate + 4-Methyl-5-(2-phosphooxyethyl)thiazole <=> Diphosphate + Thiamin monophosphate (R03223, EC 2.5.1.3). Catalysed by thiamine-phosphate pyrophosphorylase: thiE.
Menaquinone => Menaquinol. Menaquinone + H+ + NADH <=> Menaquinol + NAD+ (R02964, EC 1.6.5.2). Catalysed by NAD(P)H dehydrogenase (quinone): XCR_0646, XCR_1048; NAD(P)H dehydrogenase (quinone): XCR_4186.
NAD+ => NADP+. ATP + NAD+ <=> ADP + NADP+ (R00104, EC 2.7.1.23). Catalysed by NAD+ kinase: XCR_1824.
Dihydrofolate <=> Folate. Dihydrofolate + NAD+ <=> Folate + NADH + H+ (R02235, EC 1.5.1.3). Catalysed by dihydrofolate reductase: folA.
Folate => Tetrahydrofolate. Tetrahydrofolate + 2 NAD+ <=> Folate + 2 NADH + 2 H+ (R00937, EC 1.5.1.3). Catalysed by dihydrofolate reductase: folA.
Tetrahydrofolate <=> THF-L-glutamate. ATP + Tetrahydrofolate + L-Glutamate <=> ADP + Orthophosphate + THF-L-glutamate (R00942, EC 6.3.2.17). Catalysed by dihydrofolate synthase / folylpolyglutamate synthase: XCR_1146.
Folate => Tetrahydrofolate. Tetrahydrofolate + 2 NADP+ <=> Folate + 2 NADPH + 2 H+ (R00940, EC 1.5.1.3). Catalysed by dihydrofolate reductase: folA.
Dihydrofolate <=> Folate. Dihydrofolate + NADP+ <=> Folate + NADPH + H+ (R02236, EC 1.5.1.3). Catalysed by dihydrofolate reductase: folA.
UDP-glucuronate <=> UDP-D-galacturonate (R01385, EC 5.1.3.6). Catalysed by UDP-glucuronate 4-epimerase: XCR_0436.
4-Amino-5-hydroxymethyl-2-methylpyrimidine => 4-Amino-2-methyl-5-(phosphooxymethyl)pyrimidine. ATP + 4-Amino-5-hydroxymethyl-2-methylpyrimidine <=> ADP + 4-Amino-2-methyl-5-(phosphooxymethyl)pyrimidine (R03471, EC 2.7.1.49). Catalysed by hydroxymethylpyrimidine/phosphomethylpyrimidine kinase: thiD.
Enzyme N6-(dihydrolipoyl)lysine <=> Enzyme N6-(lipoyl)lysine. Enzyme N6-(dihydrolipoyl)lysine + NAD+ <=> Enzyme N6-(lipoyl)lysine + NADH + H+ (R07618, EC 1.8.1.4). Catalysed by dihydrolipoyl dehydrogenase: lpdA (XCR_0696), lpdA (XCR_1749).
Pyridoxal <=> Pyridoxal phosphate. ATP + Pyridoxal <=> ADP + Pyridoxal phosphate (R00174, EC 2.7.1.35). Catalysed by pyridoxine kinase: XCR_1739.
L-Methionine => S-Adenosyl-L-methionine. Orthophosphate + Diphosphate + S-Adenosyl-L-methionine <=> ATP + L-Methionine + H2O (R00177, EC 2.5.1.6). Catalysed by S-adenosylmethionine synthetase: metK (XCR_0939).
Nicotinate => Nicotinate D-ribonucleotide. Nicotinate D-ribonucleotide + Diphosphate + ADP + Orthophosphate <=> Nicotinate + 5-Phospho-alpha-D-ribose 1-diphosphate + ATP + H2O + H+ (R01724, EC 6.3.4.21). Catalysed by nicotinate phosphoribosyltransferase: pncB (XCR_0839).
Cob(I)alamin => Cobamide coenzyme. ATP + Cob(I)alamin <=> Triphosphate + Cobamide coenzyme (R01492, EC 2.5.1.17). Catalysed by cob(I)alamin adenosyltransferase: XCR_0976; cob(I)alamin adenosyltransferase: cobO.
Biopterin => Tetrahydrobiopterin. Tetrahydrobiopterin + 2 NADP+ <=> Biopterin + 2 NADPH + 2 H+ (R01812, EC 1.5.1.33). Catalysed by pteridine reductase: XCR_3772.
Pyridoxine <=> Pyridoxine phosphate. ATP + Pyridoxine <=> ADP + Pyridoxine phosphate (R01909, EC 2.7.1.35). Catalysed by pyridoxine kinase: XCR_1739.
3-(4-Hydroxyphenyl)pyruvate => Homogentisate. 3-(4-Hydroxyphenyl)pyruvate + Oxygen <=> Homogentisate + CO2 (R02521, EC 1.13.11.27). Catalysed by 4-hydroxyphenylpyruvate dioxygenase: hppD (XCR_4073).
Biopterin => 7,8-Dihydrobiopterin. 7,8-Dihydrobiopterin + NADP+ <=> Biopterin + NADPH + H+ (R12644, EC 1.5.1.33). Catalysed by pteridine reductase: XCR_3772.
7,8-Dihydrobiopterin => Tetrahydrobiopterin. Tetrahydrobiopterin + NADP+ <=> 7,8-Dihydrobiopterin + NADPH + H+ (R11765, EC 1.5.1.3, 1.5.1.33). Catalysed by dihydrofolate reductase: folA; pteridine reductase: XCR_3772.
THF-polyglutamate <=> THF-polyglutamate. ATP + THF-polyglutamate(n) + L-Glutamate <=> ADP + Orthophosphate + THF-polyglutamate(n+1) (R04241, EC 6.3.2.17). Catalysed by dihydrofolate synthase / folylpolyglutamate synthase: XCR_1146.

Name of this pathway: Biosynthesis of cofactors - Xanthomonas campestris pv. raphani
KEGG pathway xcp01240

[Modules complete in this genome]
Riboflavin biosynthesis, plants and bacteria, GTP => riboflavin/FMN/FAD (M00125)
Tetrahydrofolate biosynthesis, GTP => THF (M00126)
Adenine ribonucleotide biosynthesis, IMP => ADP,ATP (M00049)
Pyrimidine ribonucleotide biosynthesis, UMP => UDP/UTP,CDP/CTP (M00052)
Glutathione biosynthesis, glutamate => glutathione (M00118)
Pantothenate biosynthesis, valine/L-aspartate => pantothenate (M00119)
Coenzyme A biosynthesis, pantothenate => CoA (M00120)
Heme biosynthesis, plants and bacteria, glutamate => heme (M00121)
Cobalamin biosynthesis, cobyrinate a,c-diamide => cobalamin (M00122)
Biotin biosynthesis, pimeloyl-ACP/CoA => biotin (M00123)
Siroheme biosynthesis, glutamyl-tRNA => siroheme (M00846)
Lipoic acid biosynthesis, plants and bacteria, octanoyl-ACP => dihydrolipoyl-E2/H (M00881)
Molybdenum cofactor biosynthesis, GTP => molybdenum cofactor (M00880)
